1196180.3 (emmamglass/PATHGENN): Phenylalanine, tyrosine and tryptophan biosynthesis
Organism: Listeria monocytogenes serotype 1/2a str. 02-5993
19 reactions and 29 genes.
The model file names no subsystems; reactions are grouped by the subsystem or pathway that their identifiers have in BiGG, VMH, KEGG or MetaCyc, so a group may be only a fragment of its pathway.
Identifiers like lmn:LM5578_1949 are KEGG genes, often of other species, which seem to stand in for this genome's matching genes.

- ATP + Shikimate <-> ADP + 3-phosphoshikimate + H+ in the cytosol. ATP:shikimate 3-phosphotransferase (EC 2.7.1.71), encoded by lmn:LM5578_1949.
- Phosphoenolpyruvate + 3-phosphoshikimate -> 5-O--1-Carboxyvinyl-3-phosphoshikimate + Phosphate in the cytosol. 3-Phosphoshikimate 1-Carboxyvinyltransferase (EC 2.5.1.19), encoded by emg:BBD33_02220 or lmom:IJ09_00215.
- 5-O--1-Carboxyvinyl-3-phosphoshikimate -> Phosphate + Chorismate in the cytosol. Chorismate Synthase (EC 4.2.3.5), encoded by lmo:lmo1928.
- Chorismate -> Prephenate in the cytosol. Chorismate Mutase (EC 5.4.99.5), encoded by lmo:lmo1600 or lmo:lmo1926.
- Pretyrosine + Oxaloacetate <-> L-Aspartate + Prephenate in the cytosol. L-arogenate:2-oxoglutarate aminotransferase (EC 2.6.1.57, 2.6.1.78), encoded by mdv:C5Q96_00430.
- H+ + Prephenate -> H2O + CO2 + Phenylpyruvate in the cytosol. Prephenate Dehydratase (EC 4.2.1.51, 4.2.1.91), encoded by haa:A5892_18630 or mmes:MMSR116_04655 or spt:SPA1000 or lmr:LMR479A_1629 or ror:RORB6_24320.
- NAD + Prephenate -> NADH + CO2 + p-hydroxyphenylpyruvate in the cytosol. Prephenate Dehydrogenase (EC 1.3.1.12), encoded by lmn:LM5578_2125.
- L-Glutamine + Chorismate -> Pyruvate + L-Glutamate + H+ + Anthranilate in the cytosol. ANS (EC 4.1.3.27), encoded by sen:SACE_5354 or lmn:LM5578_0110 or lmn:LM5578_1780 or lmn:LM5578_1779.
- Anthranilate + PRPP -> N-5-phosphoribosyl-anthranilate + PPi + H+ in the cytosol. ANPRT (EC 2.4.2.18), encoded by lmn:LM5578_1778 or daa:AKL17_1428.
- N-5-phosphoribosyl-anthranilate <-> 1-(2-carboxyphenylamino)-1-deoxyribulose 5-phosphate in the cytosol. Pra Isomerase (EC 5.3.1.24), encoded by lmo:lmo1629.
- H+ + 1-(2-carboxyphenylamino)-1-deoxyribulose 5-phosphate -> H2O + CO2 + Indoleglycerol phosphate in the cytosol. 1-(2-Carboxyphenylamino)-1-deoxy-D-ribulose-5-phosphate (EC 4.1.1.48), encoded by lmn:LM5578_1777.
- Indoleglycerol phosphate <-> indol + Glyceraldehyde3-phosphate in the cytosol. (1S,2R)-1-C-(Indol-3-Yl)Glycerol 3-Phosphate D-Glyceraldehyde-3-Phosphate-Lyase (EC 4.1.2.8, 4.2.1.20), encoded by lmo:lmo1627 or lmo:lmo1628.
- L-Serine + indol -> L-Tryptophan + H2O in the cytosol. L-Serine hydro-lyase (adding indoleglycerol-phosphate) (EC 4.2.1.122, 4.2.1.20), encoded by lmo:lmo1627 or lmo:lmo1628.
- NH3 + Chorismate -> H2O + Pyruvate + H+ + Anthranilate in the cytosol. Chorismate Pyruvate-Lyase (Amino-Accepting; Anthranilate-Forming) (EC 4.1.3.27), encoded by sen:SACE_5354 or lmn:LM5578_0110 or lmn:LM5578_1780 or lmn:LM5578_1779.
- H2O + Phosphoenolpyruvate + D-Erythrose4-phosphate -> Phosphate + DAHP in the cytosol. Dahpsyn-Rxn.N (EC 2.5.1.54, 4.1.2.15), encoded by lmo:lmo1600.
- DAHP -> Phosphate + 5-Dehydroquinate in the cytosol. 3-Dehydroquinate-Synthase-Rxn.D (EC 4.2.3.4), encoded by lmn:LM5578_2128.
- 5-Dehydroquinate <-> 3-Dehydroshikimate + H2O in the cytosol. 3-DEHYDROQUINATE-DEHYDRATASE-RXN (EC 4.2.1.10), encoded by lmo:lmo0491 or puv:PUV_21100.
- NADP + Shikimate <-> NADPH + H+ + 3-Dehydroshikimate in the cytosol. Shikimate 5-Dehydrogenase (EC 1.1.1.25, 1.1.1.282), encoded by lmn:LM5578_2439 or lmo:lmo0490 or puv:PUV_21100 or lmo:lmo1490.
- H+ + Pretyrosine -> H2O + CO2 + L-Phenylalanine in the cytosol. L-Arogenate hydro-lyase (decarboxylating) (EC 4.2.1.51, 4.2.1.91), encoded by haa:A5892_18630 or mmes:MMSR116_04655 or spt:SPA1000 or lmr:LMR479A_1629 or ror:RORB6_24320.